Metabolic pathways - Methylocystis sp. MJC1 (part 6 of 7)
KEGG pathway memc01100
Organism: Methylocystis sp. MJC1 (Prokaryotes > Bacteria > Alphaproteobacteria > Methylocystis)
Projected from a reference pathway through KEGG orthologs, so not all of it need apply to this organism.
Only part of this genome's gene assignments is listed here.

## Further reactions
* Mercaptopyruvate <=> L-Cysteine. L-Cysteine + 2-Oxoglutarate <=> Mercaptopyruvate + Glutamate (R00896, EC 2.6.1.1). Catalysed by aspartate aminotransferase: OGR47_08310.
* Phosphoenolpyruvate <=> Pyruvate. Nucleoside triphosphate + Pyruvate <=> NDP + Phosphoenolpyruvate (R02320, EC 2.7.1.40). Catalysed by pyruvate kinase: pyk, OGR47_14140.
* Oxaloacetate <=> L-Aspartate. L-Aspartate + H2O + Oxygen <=> Oxaloacetate + Ammonia + Hydrogen peroxide (R00357, EC 1.4.3.16). Catalysed by L-aspartate oxidase: OGR47_08645.
* Glyoxylate <=> Glycolate. Glycolate + NAD+ <=> Glyoxylate + NADH + H+ (R00717, EC 1.1.1.26, 1.1.1.29). Catalysed by glyoxylate reductase: OGR47_00655; glycerate dehydrogenase: OGR47_02490.
* 2-Oxoglutarate <=> Succinyl-CoA. 2-Oxoglutarate + CoA + NAD+ <=> Succinyl-CoA + CO2 + NADH + H+ (R08549, EC 1.2.1.105). Catalysed by 2-oxoglutarate dehydrogenase E1 component: OGR47_16230; dihydrolipoyl dehydrogenase: lpdA; 2-oxoglutarate dehydrogenase E2 component (dihydrolipoamide succinyltransferase): odhB.
* D-Glutamate <=> D-Glutamine. D-Glutamine + H2O <=> D-Glutamate + Ammonia (R01579, EC 3.5.1.2). Catalysed by phosphoribosylformylglycinamidine synthase subunit PurQ / glutaminase: purQ.
* Long-chain acyl-[acyl-carrier protein] <=> 5'-Methylthioadenosine. Acyl-[acyl-carrier protein] + S-Adenosyl-L-methionine <=> Acyl-carrier protein + 5'-Methylthioadenosine + N-Acyl-L-homoserine lactone (R08940, EC 2.3.1.184). Catalysed by acyl homoserine lactone synthase: OGR47_07885.
* 2-Methylpropanoyl-CoA <=> 2-Methylprop-2-enoyl-CoA. 2-Methylpropanoyl-CoA + Acceptor <=> 2-Methylprop-2-enoyl-CoA + Reduced acceptor (R02661, EC 1.3.8.7). Catalysed by acyl-CoA dehydrogenase: OGR47_04475, OGR47_06450.
* 2-Methylprop-2-enoyl-CoA <=> (S)-3-Hydroxyisobutyryl-CoA. 2-Methylprop-2-enoyl-CoA + H2O <=> (S)-3-Hydroxyisobutyryl-CoA (R04224, EC 4.2.1.17). Catalysed by enoyl-CoA hydratase: OGR47_13060; 3-hydroxyacyl-CoA dehydrogenase / enoyl-CoA hydratase / 3-hydroxybutyryl-CoA epimerase: OGR47_02930.
* (S)-3-Hydroxyisobutyrate <=> (S)-Methylmalonate semialdehyde. (S)-3-Hydroxyisobutyrate + NAD+ <=> (S)-Methylmalonate semialdehyde + NADH + H+ (R05066, EC 1.1.1.31). Catalysed by 3-hydroxyisobutyrate dehydrogenase: mmsB (OGR47_15600).
* (S)-Methylmalonate semialdehyde <=> Propanoyl-CoA. (S)-Methylmalonate semialdehyde + CoA + NAD+ <=> Propanoyl-CoA + CO2 + NADH + H+ (R00935, EC 1.2.1.27). Catalysed by malonate-semialdehyde dehydrogenase (acetylating) / methylmalonate-semialdehyde dehydrogenase: OGR47_15605.
* (S)-Methylmalonate semialdehyde <=> Methylmalonate. (S)-Methylmalonate semialdehyde + NAD+ + H2O <=> Methylmalonate + NADH + H+ (R03869, EC 1.2.1.3). Catalysed by aldehyde dehydrogenase (NAD+): OGR47_04425.
* 2-Methylpropanoyl-CoA <=> [Dihydrolipoyllysine-residue (2-methylpropanoyl)transferase] S-(2-methylpropanoyl)dihydrolipoyllysine. 2-Methylpropanoyl-CoA + Enzyme N6-(dihydrolipoyl)lysine <=> CoA + [Dihydrolipoyllysine-residue (2-methylpropanoyl)transferase] S-(2-methylpropanoyl)dihydrolipoyllysine (R02662, EC 2.3.1.168). Catalysed by 2-oxoisovalerate dehydrogenase E2 component (dihydrolipoyl transacylase): OGR47_15685.
* Phenylpyruvate <=> 2-Hydroxyphenylacetate. Phenylpyruvate + Oxygen <=> 2-Hydroxyphenylacetate + CO2 (R01372, EC 1.13.11.27). Catalysed by 4-hydroxyphenylpyruvate dioxygenase: hppD.
* 2-Phenylacetamide <=> Phenylacetic acid. 2-Phenylacetamide + H2O <=> Phenylacetic acid + Ammonia (R02540, EC 3.5.1.4). Catalysed by amidase: OGR47_06425.
* 3-Fumarylpyruvate <=> Fumarate + Pyruvate. 3-Fumarylpyruvate + H2O <=> Fumarate + Pyruvate (R01085, EC 3.7.1.20). Catalysed by fumarylpyruvate hydrolase: OGR47_00705.
* L-Phenylalanine <=> 2-Phenylacetamide. L-Phenylalanine + Oxygen <=> 2-Phenylacetamide + CO2 (R00698, EC 1.11.1.21). Catalysed by catalase-peroxidase: katG (OGR47_21485).
* L-Phenylalanine <=> Phenethylamine. L-Phenylalanine <=> Phenethylamine + CO2 (R00699, EC 4.1.1.28). Catalysed by aromatic-L-amino-acid/L-tryptophan decarboxylase: OGR47_00700.
* L-Phenylalanine <=> L-Tyrosine. Tetrahydrobiopterin + L-Phenylalanine + Oxygen <=> Dihydrobiopterin + L-Tyrosine + H2O (R01795, EC 1.14.16.1). Catalysed by phenylalanine-4-hydroxylase: phhA (OGR47_14920).
* 4-Coumaryl alcohol <=> p-Hydroxyphenyl lignin (R04007, EC 1.11.1.21). Catalysed by catalase-peroxidase: katG.
* Coniferyl alcohol <=> Guaiacyl lignin (R02596, EC 1.11.1.21). Catalysed by catalase-peroxidase: katG.
* Sinapyl alcohol <=> Syringyl lignin (R03919, EC 1.11.1.21). Catalysed by catalase-peroxidase: katG.
* Itaconate <=> Itaconyl-CoA. ATP + Itaconate + CoA <=> ADP + Orthophosphate + Itaconyl-CoA (R02404, EC 6.2.1.5). Catalysed by succinyl-CoA synthetase alpha subunit: sucD; succinyl-CoA synthetase beta subunit: sucC.
* D-Fructose 6-phosphate <=> D-Fructose 1,6-bisphosphate. Diphosphate + D-Fructose 6-phosphate <=> Orthophosphate + D-Fructose 1,6-bisphosphate (R00764, EC 2.7.1.90). Catalysed by ATP-dependent phosphofructokinase / diphosphate-dependent phosphofructokinase: OGR47_17040.
* GTP <=> GMP. GTP + H2O <=> GMP + Diphosphate (R00426, EC 3.6.1.9). Catalysed by nucleoside triphosphate diphosphatase: mazG.
* GTP <=> Guanosine 3'-diphosphate 5'-triphosphate. ATP + GTP <=> AMP + Guanosine 3'-diphosphate 5'-triphosphate (R00429, EC 2.7.6.5). Catalysed by GTP diphosphokinase / guanosine-3',5'-bis(diphosphate) 3'-diphosphatase: OGR47_13655.
* Guanosine 3'-diphosphate 5'-triphosphate <=> Guanosine 3',5'-bis(diphosphate). Guanosine 3'-diphosphate 5'-triphosphate + H2O <=> Guanosine 3',5'-bis(diphosphate) + Orthophosphate (R03409, EC 3.6.1.11, 3.6.1.40). Catalysed by exopolyphosphatase / guanosine-5'-triphosphate,3'-diphosphate pyrophosphatase: OGR47_04680, ppx (OGR47_07665).
* Guanosine 3',5'-bis(diphosphate) <=> GDP. Guanosine 3',5'-bis(diphosphate) + H2O <=> GDP + Diphosphate (R00336, EC 3.1.7.2). Catalysed by GTP diphosphokinase / guanosine-3',5'-bis(diphosphate) 3'-diphosphatase: OGR47_13655.
* GDP <=> GTP. GTP + Pyruvate <=> GDP + Phosphoenolpyruvate (R00430, EC 2.7.1.40). Catalysed by pyruvate kinase: pyk, OGR47_14140.
* GTP <=> 3',5'-Cyclic GMP. GTP <=> 3',5'-Cyclic GMP + Diphosphate (R00434, EC 4.6.1.1). Catalysed by adenylate cyclase: OGR47_06855, OGR47_19885.
* Guanine <=> GMP. GMP + Diphosphate <=> Guanine + 5-Phospho-alpha-D-ribose 1-diphosphate (R01229, EC 2.4.2.22). Catalysed by xanthine phosphoribosyltransferase: gpt (OGR47_03965).
* Xanthine <=> Xanthosine 5'-phosphate. Xanthosine 5'-phosphate + Diphosphate <=> Xanthine + 5-Phospho-alpha-D-ribose 1-diphosphate (R02142, EC 2.4.2.22). Catalysed by xanthine phosphoribosyltransferase: gpt.
* Xanthosine 5'-phosphate <=> Xanthosine. Xanthosine 5'-phosphate + H2O <=> Xanthosine + Orthophosphate (R02719, EC 3.1.3.5). Catalysed by 5'-nucleotidase: OGR47_06865; 5'/3'-nucleotidase: surE.
* Xanthosine <=> Xanthine. Xanthosine + Orthophosphate <=> Xanthine + alpha-D-Ribose 1-phosphate (R02297, EC 2.4.2.1). Catalysed by purine-nucleoside phosphorylase: OGR47_10470.
* dGTP <=> dGMP. dGTP + H2O <=> dGMP + Diphosphate (R01855, EC 3.6.1.-). Catalysed by XTP/dITP diphosphohydrolase: rdgB (OGR47_03720).
* dGTP <=> Deoxyguanosine. dGTP + H2O <=> Deoxyguanosine + Triphosphate (R01856, EC 3.1.5.1). Catalysed by dGTPase: OGR47_07205.
* Deoxyguanosine <=> dGMP. dGMP + H2O <=> Deoxyguanosine + Orthophosphate (R01968, EC 3.1.3.5, 3.1.3.89). Catalysed by 5'-nucleotidase: OGR47_06865; 5'/3'-nucleotidase: surE; 5'-nucleotidase: OGR47_03565.
* Deoxyguanosine <=> Guanine. Deoxyguanosine + Orthophosphate <=> Guanine + 2-Deoxy-D-ribose 1-phosphate (R01969, EC 2.4.2.1). Catalysed by purine-nucleoside phosphorylase: OGR47_10470.
* Dihydrofolate <=> Folate. Dihydrofolate + NAD+ <=> Folate + NADH + H+ (R02235, EC 1.5.1.3). Catalysed by dihydrofolate reductase: OGR47_06520.
* Folate <=> Tetrahydrofolate. Tetrahydrofolate + 2 NAD+ <=> Folate + 2 NADH + 2 H+ (R00937, EC 1.5.1.3). Catalysed by dihydrofolate reductase: OGR47_06520.
* Folinic acid <=> 5,10-Methenyltetrahydrofolate. ATP + Folinic acid + H+ <=> ADP + Orthophosphate + 5,10-Methenyltetrahydrofolate (R02301, EC 6.3.3.2). Catalysed by 5-formyltetrahydrofolate cyclo-ligase: OGR47_12675.
* Tetrahydrofolate <=> 10-Formyltetrahydrofolate. L-Methionyl-tRNA + 10-Formyltetrahydrofolate <=> Tetrahydrofolate + N-Formylmethionyl-tRNA (R03940, EC 2.1.2.9). Catalysed by methionyl-tRNA formyltransferase: fmt (OGR47_00635).
* Tetrahydrofolate <=> 5,10-Methenyltetrahydrofolate. 5'-Phosphoribosylglycinamide + 5,10-Methenyltetrahydrofolate + H2O <=> 5'-Phosphoribosyl-N-formylglycinamide + Tetrahydrofolate (R04326, EC 2.1.2.2). Catalysed by phosphoribosylglycinamide formyltransferase 1: purN.
* Folate <=> Tetrahydrofolate. Tetrahydrofolate + 2 NADP+ <=> Folate + 2 NADPH + 2 H+ (R00940, EC 1.5.1.3). Catalysed by dihydrofolate reductase: OGR47_06520.
* Dihydrofolate <=> Folate. Dihydrofolate + NADP+ <=> Folate + NADPH + H+ (R02236, EC 1.5.1.3). Catalysed by dihydrofolate reductase: OGR47_06520.
* L-Methionine <=> Methanethiol. O-Acetyl-L-homoserine + Methanethiol <=> L-Methionine + Acetate (R00651, EC 2.5.1.49). Catalysed by O-acetylhomoserine (thiol)-lyase: OGR47_06435, OGR47_14705.
* Thiosulfate <=> Sulfite. Thiosulfate + Cyanide ion <=> Sulfite + Thiocyanate (R01931, EC 2.8.1.1). Catalysed by thiosulfate/3-mercaptopyruvate sulfurtransferase: sseA.
* Adenosine <=> Adenine. Adenosine + Orthophosphate <=> Adenine + alpha-D-Ribose 1-phosphate (R01561, EC 2.4.2.1). Catalysed by purine-nucleoside phosphorylase: OGR47_10470; purine-nucleoside/S-methyl-5'-thioadenosine phosphorylase / adenosine deaminase: pgeF.
* AMP <=> Adenine. AMP + Diphosphate <=> Adenine + 5-Phospho-alpha-D-ribose 1-diphosphate (R00190, EC 2.4.2.7). Catalysed by adenine phosphoribosyltransferase: OGR47_16890.
* ATP <=> AMP. ATP + H2O <=> AMP + Diphosphate (R00087, EC 3.6.1.9). Catalysed by nucleoside triphosphate diphosphatase: mazG.
* ATP <=> 3',5'-Cyclic AMP. ATP <=> 3',5'-Cyclic AMP + Diphosphate (R00089, EC 4.6.1.1). Catalysed by adenylate cyclase: OGR47_06855, OGR47_19885.
* dATP <=> dADP. dATP + Pyruvate <=> dADP + Phosphoenolpyruvate (R01138, EC 2.7.1.40). Catalysed by pyruvate kinase: pyk, OGR47_14140.
* dADP <=> dAMP. ATP + dAMP <=> ADP + dADP (R01547, EC 2.7.4.3). Catalysed by adenylate kinase: OGR47_16480.
* dAMP <=> Deoxyadenosine. dAMP + H2O <=> Deoxyadenosine + Orthophosphate (R02088, EC 3.1.3.5, 3.1.3.89). Catalysed by 5'-nucleotidase: OGR47_06865; 5'/3'-nucleotidase: surE; 5'-nucleotidase: OGR47_03565.
* Deoxyadenosine <=> Adenine. Deoxyadenosine + Orthophosphate <=> Adenine + 2-Deoxy-D-ribose 1-phosphate (R02557, EC 2.4.2.1). Catalysed by purine-nucleoside phosphorylase: OGR47_10470.
* Methanesulfonic acid <=> Sulfite. Methanesulfonic acid + NADH + H+ + Oxygen <=> Formaldehyde + NAD+ + Sulfite + H2O (R09513, EC 1.14.13.111). Catalysed by toluene monooxygenase system ferredoxin subunit: OGR47_05335.
* L-Methionine <=> Methanethiol. L-Methionine + H2O <=> Methanethiol + Ammonia + 2-Oxobutanoate (R00654, EC 4.4.1.11). Catalysed by methionine-gamma-lyase: OGR47_19700.
* Cob(I)yrinate a,c diamide <=> Adenosyl cobyrinate a,c diamide. Cob(I)yrinate a,c diamide + ATP <=> Adenosyl cobyrinate a,c diamide + Triphosphate (R05220, EC 2.5.1.17). Catalysed by cob(I)alamin adenosyltransferase: OGR47_01000; cob(I)alamin adenosyltransferase: cobO.
* 1-(5'-Phosphoribosyl)-5-amino-4-imidazolecarboxamide <=> 5-Amino-4-imidazolecarboxyamide. 1-(5'-Phosphoribosyl)-5-amino-4-imidazolecarboxamide + Diphosphate <=> 5-Amino-4-imidazolecarboxyamide + 5-Phospho-alpha-D-ribose 1-diphosphate (R04378, EC 2.4.2.7). Catalysed by adenine phosphoribosyltransferase: OGR47_16890.
* Hypoxanthine <=> Deoxyinosine. Deoxyinosine + Orthophosphate <=> Hypoxanthine + 2-Deoxy-D-ribose 1-phosphate (R02748, EC 2.4.2.1). Catalysed by purine-nucleoside phosphorylase: OGR47_10470.
* Chloroxanthin <=> 3,4-Dihydrospheroidene. Chloroxanthin + S-Adenosyl-L-methionine <=> 3,4-Dihydrospheroidene + S-Adenosyl-L-homocysteine (R07533, EC 2.1.1.210). Catalysed by demethylspheroidene O-methyltransferase: OGR47_05150.
* Demethylspheroidene <=> Spheroidene. Demethylspheroidene + S-Adenosyl-L-methionine <=> Spheroidene + S-Adenosyl-L-homocysteine (R07535, EC 2.1.1.210). Catalysed by demethylspheroidene O-methyltransferase: OGR47_05150.
* Dimethylallyl diphosphate <=> tRNA containing 6-isopentenyladenosine. Dimethylallyl diphosphate + tRNA adenine <=> Diphosphate + tRNA containing 6-isopentenyladenosine (R01122, EC 2.5.1.75). Catalysed by tRNA dimethylallyltransferase: miaA (OGR47_10560).
* 3-Methyl-2-oxobutanoic acid <=> [Dihydrolipoyllysine-residue (2-methylpropanoyl)transferase] S-(2-methylpropanoyl)dihydrolipoyllysine. 3-Methyl-2-oxobutanoic acid + Enzyme N6-(lipoyl)lysine <=> [Dihydrolipoyllysine-residue (2-methylpropanoyl)transferase] S-(2-methylpropanoyl)dihydrolipoyllysine + CO2 (R01701, EC 1.2.4.4). Catalysed by 2-oxoisovalerate dehydrogenase E1 component subunit alpha: pdhA; 2-oxoisovalerate dehydrogenase E1 component subunit beta: OGR47_15680.
* 2-Oxobutanoate <=> 2-(alpha-Hydroxypropyl)thiamine diphosphate. 2-Oxobutanoate + Thiamin diphosphate <=> 2-(alpha-Hydroxypropyl)thiamine diphosphate + CO2 (R10996, EC 1.2.4.4). Catalysed by 2-oxoisovalerate dehydrogenase E1 component subunit alpha: pdhA; 2-oxoisovalerate dehydrogenase E1 component subunit beta: OGR47_15680.
* 2-(alpha-Hydroxypropyl)thiamine diphosphate <=> Enzyme N6-(S-propyldihydrolipoyl)lysine. 2-(alpha-Hydroxypropyl)thiamine diphosphate + Enzyme N6-(lipoyl)lysine <=> Enzyme N6-(S-propyldihydrolipoyl)lysine + Thiamin diphosphate (R10997, EC 1.2.4.4). Catalysed by 2-oxoisovalerate dehydrogenase E1 component subunit alpha: pdhA; 2-oxoisovalerate dehydrogenase E1 component subunit beta: OGR47_15680.
* (S)-3-Methyl-2-oxopentanoic acid <=> [Dihydrolipoyllysine-residue (2-methylpropanoyl)transferase] S-(2-methylbutanoyl)dihydrolipoyllysine. (S)-3-Methyl-2-oxopentanoic acid + Enzyme N6-(lipoyl)lysine <=> [Dihydrolipoyllysine-residue (2-methylpropanoyl)transferase] S-(2-methylbutanoyl)dihydrolipoyllysine + CO2 (R04225, EC 1.2.4.4). Catalysed by 2-oxoisovalerate dehydrogenase E1 component subunit alpha: pdhA; 2-oxoisovalerate dehydrogenase E1 component subunit beta: OGR47_15680.
* (S)-2-Methylbutanoyl-CoA <=> [Dihydrolipoyllysine-residue (2-methylpropanoyl)transferase] S-(2-methylbutanoyl)dihydrolipoyllysine. (S)-2-Methylbutanoyl-CoA + Enzyme N6-(dihydrolipoyl)lysine <=> CoA + [Dihydrolipoyllysine-residue (2-methylpropanoyl)transferase] S-(2-methylbutanoyl)dihydrolipoyllysine (R03174, EC 2.3.1.168). Catalysed by 2-oxoisovalerate dehydrogenase E2 component (dihydrolipoyl transacylase): OGR47_15685.
* D-Fructose <=> D-Fructose 6-phosphate. ATP + D-Fructose <=> ADP + D-Fructose 6-phosphate (R00760, EC 2.7.1.4). Catalysed by fructokinase: OGR47_05485.
* D-Fructose 1-phosphate <=> Glycerone phosphate. D-Fructose 1-phosphate <=> Glycerone phosphate + D-Glyceraldehyde (R02568, EC 4.1.2.13). Catalysed by fructose-bisphosphate aldolase, class II: fba.
* D-Mannose <=> D-Mannose 6-phosphate. Protein N(pi)-phospho-L-histidine + D-Mannose <=> Protein histidine + D-Mannose 6-phosphate (R02630, EC 2.7.1.191). Catalysed by mannose PTS system EIIA component: OGR47_16645.
* CTP <=> CMP. CTP + H2O <=> CMP + Diphosphate (R00515, EC 3.6.1.9). Catalysed by nucleoside triphosphate diphosphatase: mazG.
* CMP <=> Cytidine. CMP + H2O <=> Cytidine + Orthophosphate (R00511, EC 3.1.3.5). Catalysed by 5'-nucleotidase: OGR47_06865; 5'/3'-nucleotidase: surE.
* CDP <=> CMP. ATP + CMP <=> ADP + CDP (R00512, EC 2.7.4.25). Catalysed by CMP/dCMP kinase: cmk (OGR47_12905).
* dCTP <=> dUTP. dCTP + H2O <=> dUTP + Ammonia (R02325, EC 3.5.4.13). Catalysed by dCTP deaminase: OGR47_12940.
* dUDP <=> dUMP. ATP + dUMP <=> ADP + dUDP (R02098, EC 2.7.4.9). Catalysed by dTMP kinase: tmk.
* L-Lysine <=> (3S)-3,6-Diaminohexanoate (R00461, EC 5.4.3.2). Catalysed by lysine 2,3-aminomutase: OGR47_11085.
* L-Serine <=> 5,10-Methylenetetrahydromethanopterin. L-Serine + 5,6,7,8-Tetrahydromethanopterin <=> 5,10-Methylenetetrahydromethanopterin + Glycine + H2O (R09099, EC 2.1.2.1). Catalysed by glycine hydroxymethyltransferase: OGR47_12160, OGR47_16935.
* N-Acetyl-D-glucosamine <=> N-Acetyl-alpha-D-glucosamine 1-phosphate. N-Acetyl-D-glucosamine + ATP <=> N-Acetyl-alpha-D-glucosamine 1-phosphate + ADP (R08968, EC 2.7.1.162, 2.7.1.-). Catalysed by N-acetylmuramate 1-kinase: tsaE.
* Chitobiose <=> N-Acetyl-D-glucosamine. Chitobiose + H2O <=> 2 N-Acetyl-D-glucosamine (R00022, EC 3.2.1.52). Catalysed by beta-N-acetylhexosaminidase: nagZ (OGR47_07225).
* Uroporphyrinogen I <=> Coproporphyrinogen I. Uroporphyrinogen I <=> Coproporphyrinogen I + 4 CO2 (R04972, EC 4.1.1.37). Catalysed by uroporphyrinogen decarboxylase: hemE.
* Heme <=> Heme O. Heme + H2O + trans,trans-Farnesyl diphosphate <=> Heme O + Diphosphate (R07411, EC 2.5.1.141). Catalysed by heme o synthase: OGR47_03285.
* Heme O <=> Heme A. Heme O + H2O + 2 Acceptor <=> Heme A + 2 Reduced acceptor (R07412, EC 1.17.99.9). Catalysed by heme a synthase: OGR47_08020.
* Hydroxyproline <=> L-1-Pyrroline-3-hydroxy-5-carboxylate. Hydroxyproline + NAD+ <=> L-1-Pyrroline-3-hydroxy-5-carboxylate + NADH + H+ (R03291, EC 1.5.1.2). Catalysed by pyrroline-5-carboxylate reductase: proC.
* Hydroxyproline <=> L-1-Pyrroline-3-hydroxy-5-carboxylate. Hydroxyproline + NADP+ <=> L-1-Pyrroline-3-hydroxy-5-carboxylate + NADPH + H+ (R03293, EC 1.5.1.2). Catalysed by pyrroline-5-carboxylate reductase: proC.
* alpha-D-Ribose 1-phosphate <=> D-Ribose 5-phosphate (R01057, EC 5.4.2.2). Catalysed by phosphoglucomutase: OGR47_06025; phosphomannomutase / phosphoglucomutase: OGR47_06545.
* UMP <=> UTP. UTP + H2O <=> UMP + Diphosphate (R00662, EC 3.6.1.9). Catalysed by nucleoside triphosphate diphosphatase: mazG.
* UMP <=> Uridine. UMP + H2O <=> Uridine + Orthophosphate (R00963, EC 3.1.3.5). Catalysed by 5'-nucleotidase: OGR47_06865; 5'/3'-nucleotidase: surE.
* Thiamin diphosphate <=> Thiamin triphosphate. Thiamin diphosphate + ADP <=> Thiamin triphosphate + AMP (R11319, EC 2.7.4.3). Catalysed by adenylate kinase: OGR47_16480.
* 1-Phosphatidyl-D-myo-inositol <=> Inositol 1-phosphate. 1-Phosphatidyl-D-myo-inositol + H2O <=> Inositol 1-phosphate + 1,2-Diacyl-sn-glycerol (R03332, EC 3.1.4.3). Catalysed by phospholipase C: OGR47_04845.
* Inositol 1-phosphate <=> myo-Inositol. Inositol 1-phosphate + H2O <=> myo-Inositol + Orthophosphate (R01185, EC 3.1.3.25). Catalysed by myo-inositol-1(or 4)-monophosphatase: OGR47_04815, OGR47_08440.
* Menaquinone <=> Menaquinol. Menaquinone + H+ + NADH <=> Menaquinol + NAD+ (R02964, EC 1.6.5.2). Catalysed by NAD(P)H dehydrogenase (quinone): OGR47_14005.
* 2-Polyprenyl-6-methoxyphenol <=> 2-Polyprenyl-6-methoxy-1,4-benzoquinone. 2-Polyprenyl-6-methoxyphenol + Oxygen <=> 2-Polyprenyl-6-methoxy-1,4-benzoquinone + H2O (R08773, EC 1.14.13.-). Catalysed by 2-octaprenyl-6-methoxyphenol hydroxylase: OGR47_05770.
* 2-Polyprenyl-6-methoxy-1,4-benzoquinone <=> 2-Polyprenyl-3-methyl-6-methoxy-1,4-benzoquinone. 2-Polyprenyl-6-methoxy-1,4-benzoquinone + S-Adenosyl-L-methionine <=> 2-Polyprenyl-3-methyl-6-methoxy-1,4-benzoquinone + S-Adenosyl-L-homocysteine (R08774). Catalysed by demethylmenaquinone methyltransferase / 2-methoxy-6-polyprenyl-1,4-benzoquinol methylase: ubiE.
* Links Ubiquinol and Ubiquinone. 2 Ubiquinol + Oxygen + 4 H+ <=> 2 Ubiquinone + 2 H2O + 4 H+ (R11325, EC 7.1.1.7). Catalysed by cytochrome bd ubiquinol oxidase subunit I: OGR47_17005, OGR47_18410; cytochrome bd ubiquinol oxidase subunit II: cydB (OGR47_17010), cydB (OGR47_18405).
* meso-2,6-Diaminoheptanedioate <=> UDP-N-acetylmuramoyl-L-alanyl-gamma-D-glutamyl-meso-2,6-diaminopimelate. ATP + UDP-N-acetylmuramoyl-L-alanyl-D-glutamate + meso-2,6-Diaminoheptanedioate <=> ADP + Orthophosphate + UDP-N-acetylmuramoyl-L-alanyl-gamma-D-glutamyl-meso-2,6-diaminopimelate (R02788, EC 6.3.2.13). Catalysed by UDP-N-acetylmuramoyl-L-alanyl-D-glutamate--2,6-diaminopimelate ligase: OGR47_13215.
* UDP-N-acetylmuramoyl-L-alanyl-gamma-D-glutamyl-meso-2,6-diaminopimelate <=> UDP-N-acetylmuramoyl-L-alanyl-D-glutamyl-6-carboxy-L-lysyl-D-alanyl-D-alanine. ATP + UDP-N-acetylmuramoyl-L-alanyl-gamma-D-glutamyl-meso-2,6-diaminopimelate + D-Alanyl-D-alanine <=> ADP + Orthophosphate + UDP-N-acetylmuramoyl-L-alanyl-D-glutamyl-6-carboxy-L-lysyl-D-alanyl-D-alanine (R04617, EC 6.3.2.10). Catalysed by UDP-N-acetylmuramoyl-tripeptide--D-alanyl-D-alanine ligase: OGR47_13210.
* UDP-N-acetylmuramoyl-L-alanyl-D-glutamyl-6-carboxy-L-lysyl-D-alanyl-D-alanine <=> Undecaprenyl-diphospho-N-acetylmuramoyl-L-alanyl-D-glutamyl-meso-2,6-diaminopimeloyl-D-alanyl-D-alanine. UDP-N-acetylmuramoyl-L-alanyl-D-glutamyl-6-carboxy-L-lysyl-D-alanyl-D-alanine + di-trans,poly-cis-Undecaprenyl phosphate <=> UMP + Undecaprenyl-diphospho-N-acetylmuramoyl-L-alanyl-D-glutamyl-meso-2,6-diaminopimeloyl-D-alanyl-D-alanine (R05630, EC 2.7.8.13). Catalysed by phospho-N-acetylmuramoyl-pentapeptide-transferase: mraY (OGR47_13205).
* Undecaprenyl-diphospho-N-acetylmuramoyl-L-alanyl-D-glutamyl-meso-2,6-diaminopimeloyl-D-alanyl-D-alanine <=> Undecaprenyl-diphospho-N-acetylmuramoyl-(N-acetylglucosamine)-L-alanyl-D-glutamyl-meso-2,6-diaminopimeloyl-D-alanyl-D-alanine. Undecaprenyl-diphospho-N-acetylmuramoyl-L-alanyl-D-glutamyl-meso-2,6-diaminopimeloyl-D-alanyl-D-alanine + UDP-N-acetyl-alpha-D-glucosamine <=> Undecaprenyl-diphospho-N-acetylmuramoyl-(N-acetylglucosamine)-L-alanyl-D-glutamyl-meso-2,6-diaminopimeloyl-D-alanyl-D-alanine + UDP (R05032, EC 2.4.1.227). Catalysed by UDP-N-acetylglucosamine--N-acetylmuramyl-(pentapeptide) pyrophosphoryl-undecaprenol N-acetylglucosamine transferase: murG (OGR47_13190).
* UDP-glucose <=> D-Glucose 1-phosphate. UDP-glucose + H2O <=> UMP + D-Glucose 1-phosphate (R00287, EC 3.6.1.9). Catalysed by nucleoside triphosphate diphosphatase: mazG.
* UDP-glucose <=> Cellulose. UDP-glucose + Cellulose <=> UDP + Cellulose (R02889, EC 2.4.1.12). Catalysed by cellulose synthase (UDP-forming): bcsA (OGR47_01080).
* Cellulose <=> Cellodextrin. Cellulose + H2O <=> Cellulose + Cellodextrin (R11307, EC 3.2.1.4). Catalysed by endoglucanase: OGR47_10430.
* Cellodextrin <=> Cellobiose (R11308, EC 3.2.1.4). Catalysed by endoglucanase: OGR47_10430.
* D-Glucuronolactone <=> D-Glucarate. D-Glucuronolactone + NAD+ + 2 H2O <=> D-Glucarate + NADH + H+ (R02957, EC 1.2.1.3). Catalysed by aldehyde dehydrogenase (NAD+): OGR47_04425.
* Indole-3-acetaldehyde <=> Indole-3-acetate. Indole-3-acetaldehyde + NAD+ + H2O <=> Indole-3-acetate + NADH + H+ (R02678, EC 1.2.1.3). Catalysed by aldehyde dehydrogenase (NAD+): OGR47_04425.
* (Indol-3-yl)acetamide <=> Indole-3-acetate. (Indol-3-yl)acetamide + H2O <=> Indole-3-acetate + Ammonia (R03096, EC 3.5.1.4). Catalysed by amidase: OGR47_06425.
* L-Formylkynurenine <=> Formylanthranilate. L-Formylkynurenine + H2O <=> Formylanthranilate + L-Alanine (R03936, EC 3.7.1.3). Catalysed by kynureninase: OGR47_19805.
* Anthranilate <=> L-Kynurenine. L-Kynurenine + H2O <=> Anthranilate + L-Alanine (R00987, EC 3.7.1.3). Catalysed by kynureninase: OGR47_19805.
* 3-Hydroxyanthranilate <=> Cinnavalininate. 2 3-Hydroxyanthranilate + 4 Oxygen <=> Cinnavalininate + 2 Superoxide + 2 Hydrogen peroxide + 2 H+ (R02670, EC 1.11.1.21). Catalysed by catalase-peroxidase: katG.
* Nicotinate D-ribonucleotide <=> Deamino-NAD+. Deamino-NAD+ + H2O <=> AMP + Nicotinate D-ribonucleotide (R03004, EC 3.6.1.9). Catalysed by nucleoside triphosphate diphosphatase: mazG.
* Nicotinate D-ribonucleotide <=> Nicotinate D-ribonucleoside. Nicotinate D-ribonucleotide + H2O <=> Nicotinate D-ribonucleoside + Orthophosphate (R03346, EC 3.1.3.5). Catalysed by 5'-nucleotidase: OGR47_06865; 5'/3'-nucleotidase: surE.
* Nicotinate D-ribonucleoside <=> Nicotinate. Nicotinate D-ribonucleoside + Orthophosphate <=> Nicotinate + alpha-D-Ribose 1-phosphate + H+ (R02295, EC 2.4.2.1). Catalysed by purine-nucleoside phosphorylase: OGR47_10470.
* NAD+ <=> NADP+. ATP + NAD+ <=> ADP + NADP+ (R00104, EC 2.7.1.23). Catalysed by NAD+ kinase: OGR47_05490.
* NAD+ <=> NADP+. NADPH + NAD+ + H+ <=> NADP+ + NADH + H+ (R13176, EC 7.1.1.1). Catalysed by proton-translocating NAD(P)+ transhydrogenase subunit alpha: OGR47_01185, OGR47_01190; proton-translocating NAD(P)+ transhydrogenase subunit beta: OGR47_01195.
* dGDP <=> dGTP. dGTP + Pyruvate <=> dGDP + Phosphoenolpyruvate (R01858, EC 2.7.1.40). Catalysed by pyruvate kinase: pyk, OGR47_14140.
* dGDP <=> dGMP. ATP + dGMP <=> ADP + dGDP (R02090, EC 2.7.4.8). Catalysed by guanylate kinase: gmk.
* dCDP <=> dCMP. ATP + dCMP <=> ADP + dCDP (R01665, EC 2.7.4.25). Catalysed by CMP/dCMP kinase: cmk.
* Links Enzyme N6-(lipoyl)lysine + 4-Methyl-2-oxopentanoate and [Dihydrolipoyllysine-residue (2-methylpropanoyl)transferase] S-(3-methylbutanoyl)dihydrolipoyllysine. 4-Methyl-2-oxopentanoate + Enzyme N6-(lipoyl)lysine <=> [Dihydrolipoyllysine-residue (2-methylpropanoyl)transferase] S-(3-methylbutanoyl)dihydrolipoyllysine + CO2 (R01702, EC 1.2.4.4). Catalysed by 2-oxoisovalerate dehydrogenase E1 component subunit alpha: pdhA; 2-oxoisovalerate dehydrogenase E1 component subunit beta: OGR47_15680.
* L-Alanine <=> Pyruvate. L-Alanine + NAD+ + H2O <=> Pyruvate + Ammonia + NADH + H+ (R00396, EC 1.4.1.1). Catalysed by alanine dehydrogenase: ald (OGR47_04140).
* L-Alanine <=> D-Alanine (R00401, EC 5.1.1.1). Catalysed by alanine racemase: alr (OGR47_08855).
* Formylmethanofuran <=> Formate. Formylmethanofuran + H2O <=> Formate + Methanofuran (R08060, EC 1.2.7.12). Catalysed by formylmethanofuran dehydrogenase subunit A: OGR47_12440, OGR47_21100; formylmethanofuran dehydrogenase subunit B: OGR47_12445; formylmethanofuran dehydrogenase subunit C: OGR47_12430.
* Formate <=> CO2. Formate + NAD+ <=> H+ + CO2 + NADH (R00519, EC 1.17.1.9). Catalysed by formate dehydrogenase: OGR47_20325; formate dehydrogenase major subunit: fdhF (OGR47_03685); formate dehydrogenase subunit delta: OGR47_03695.
* 5,10-Methenyltetrahydromethanopterin <=> 5,10-Methylenetetrahydromethanopterin. 5,10-Methylenetetrahydromethanopterin + NADP+ <=> 5,10-Methenyltetrahydromethanopterin + NADPH (R08059, EC 1.5.1.-). Catalysed by methylenetetrahydrofolate/methylenetetrahydromethanopterin dehydrogenase (NADP+): OGR47_02495.
* 4-Guanidinobutanamide <=> 4-Guanidinobutanoate. 4-Guanidinobutanamide + H2O <=> 4-Guanidinobutanoate + Ammonia (R03180, EC 3.5.1.4). Catalysed by amidase: OGR47_06425.
* 4-Guanidinobutanoate <=> 4-Aminobutanoate. L-Arginine + 4-Aminobutanoate <=> L-Ornithine + 4-Guanidinobutanoate (R01989, EC 2.1.4.1). Catalysed by glycine amidinotransferase: OGR47_05710.
* Indole <=> L-Tryptophan. L-Serine + Indole <=> L-Tryptophan + H2O (R00674, EC 4.2.1.20). Catalysed by tryptophan synthase alpha chain: trpA; tryptophan synthase beta chain: trpB.
* Pyridoxal phosphate <=> Pyridoxamine phosphate. Pyridoxamine phosphate + H2O + Oxygen <=> Pyridoxal phosphate + Ammonia + Hydrogen peroxide (R00277, EC 1.4.3.5). Catalysed by pyridoxamine 5'-phosphate oxidase: pdxH.
* O-Phospho-L-serine <=> L-Cysteine. O-Phospho-L-serine + Hydrogen sulfide <=> L-Cysteine + Orthophosphate (R07274, EC 2.5.1.47). Catalysed by cysteine synthase: cysK, OGR47_09335.
* dTTP <=> dTMP. dTTP + H2O <=> dTMP + Diphosphate (R11323, EC 3.6.1.9). Catalysed by nucleoside triphosphate diphosphatase: mazG.
* Thymidine <=> dTMP. dTMP + H2O <=> Thymidine + Orthophosphate (R01569, EC 3.1.3.5, 3.1.3.89). Catalysed by 5'-nucleotidase: OGR47_06865; 5'/3'-nucleotidase: surE; 5'-nucleotidase: OGR47_03565.
* Toluene <=> 4-Cresol. Toluene + NADH + H+ + Oxygen <=> 4-Cresol + NAD+ + H2O (R05666, EC 1.14.13.236). Catalysed by toluene monooxygenase system ferredoxin subunit: OGR47_05335.
* 7,8-Diaminononanoate <=> 8-Amino-7-(carboxyamino)nonanoate. 7,8-Diaminononanoate + CO2 <=> 8-Amino-7-(carboxyamino)nonanoate (R12933, EC 6.3.3.3). Catalysed by dethiobiotin synthetase: bioD.
* 3-Hydroxypimeloyl-CoA <=> 3-Oxopimeloyl-CoA. 3-Hydroxypimeloyl-CoA + NAD+ <=> 3-Oxopimeloyl-CoA + NADH + H+ (R05305, EC 1.1.1.35). Catalysed by 3-hydroxyacyl-CoA dehydrogenase / enoyl-CoA hydratase / 3-hydroxybutyryl-CoA epimerase: OGR47_02930.
* Biotin <=> Biotinyl-5'-AMP. ATP + Biotin <=> Diphosphate + Biotinyl-5'-AMP (R01074, EC 6.3.4.15). Catalysed by BirA family transcriptional regulator, biotin operon repressor / biotin---[acetyl-CoA-carboxylase] ligase: OGR47_11135.
* Biotinyl-5'-AMP <=> Holo-[carboxylase]. Biotinyl-5'-AMP + Apo-[carboxylase] <=> AMP + Holo-[carboxylase] (R05145, EC 6.3.4.15). Catalysed by BirA family transcriptional regulator, biotin operon repressor / biotin---[acetyl-CoA-carboxylase] ligase: OGR47_11135.
* HCO3- <=> CO2. HCO3- + H+ <=> CO2 + H2O (R10092, EC 4.2.1.1). Catalysed by carbonic anhydrase: OGR47_11685, OGR47_18460, OGR47_18600; carbonic anhydrase: OGR47_17200.
* Tetrahydrobiopterin <=> 4a-Hydroxytetrahydrobiopterin. L-Phenylalanine + Tetrahydrobiopterin + Oxygen <=> L-Tyrosine + 4a-Hydroxytetrahydrobiopterin (R07211, EC 1.14.16.1). Catalysed by phenylalanine-4-hydroxylase: phhA.
* 4a-Hydroxytetrahydrobiopterin <=> Dihydrobiopterin. 4a-Hydroxytetrahydrobiopterin <=> Dihydrobiopterin + H2O (R04734, EC 4.2.1.96). Catalysed by 4a-hydroxytetrahydrobiopterin dehydratase: OGR47_02360.
* Tetrahydrobiopterin <=> 7,8-Dihydrobiopterin. Tetrahydrobiopterin + NADP+ <=> 7,8-Dihydrobiopterin + NADPH + H+ (R11765, EC 1.5.1.3). Catalysed by dihydrofolate reductase: OGR47_06520.
* L-Ornithine <=> L-Proline. L-Ornithine <=> L-Proline + Ammonia (R00671, EC 4.3.1.12). Catalysed by ornithine cyclodeaminase: OGR47_00955.
* 1-Hydroxy-1,2-dihydrolycopene <=> 3,4-Dihydroanhydrorhodovibrin. 1-Hydroxy-1,2-dihydrolycopene + S-Adenosyl-L-methionine <=> 3,4-Dihydroanhydrorhodovibrin + S-Adenosyl-L-homocysteine (R07527, EC 2.1.1.210). Catalysed by demethylspheroidene O-methyltransferase: OGR47_05150.
* 3',4'-Dihydrorhodovibrin <=> 3,4,3',4'-Tetrahydrospirilloxanthin. 3',4'-Dihydrorhodovibrin + S-Adenosyl-L-methionine <=> 3,4,3',4'-Tetrahydrospirilloxanthin + S-Adenosyl-L-homocysteine (R07529, EC 2.1.1.210). Catalysed by demethylspheroidene O-methyltransferase: OGR47_05150.
* Reduced FMN <=> Dimethylbenzimidazole. Reduced FMN + Oxygen <=> Dimethylbenzimidazole + D-Erythrose 4-phosphate + H2O (R09083, EC 1.13.11.79). Catalysed by 5,6-dimethylbenzimidazole synthase: bluB (OGR47_17340).
